Lysine biosynthesis - Roseateles sp. MS654
KEGG pathway roj00300
Organism: Roseateles sp. MS654 (Prokaryotes > Bacteria > Betaproteobacteria > Roseateles)
Derived from the reference map by orthology, which does not show that the pathway is active here.
Only part of this genome's gene assignments is listed here.
Class: Metabolism > Amino acid metabolism

[Lysine biosynthesis, succinyl-DAP pathway, aspartate => lysine (module M00016, complete in this genome)]
(1) L-Aspartate => 4-Phospho-L-aspartate. Reaction R00480.
(2) 4-Phospho-L-aspartate => L-Aspartate 4-semialdehyde. L-Aspartate 4-semialdehyde + Orthophosphate + NADP+ <=> 4-Phospho-L-aspartate + NADPH + H+ (R02291, EC 1.2.1.11). Catalysed by aspartate-semialdehyde dehydrogenase: asd (ACO228_04075).
(3) L-Aspartate 4-semialdehyde => (2S,4S)-4-Hydroxy-2,3,4,5-tetrahydrodipicolinate. Reaction R10147.
(4) (2S,4S)-4-Hydroxy-2,3,4,5-tetrahydrodipicolinate => 2,3,4,5-Tetrahydrodipicolinate. 2,3,4,5-Tetrahydrodipicolinate + NAD+ + H2O <=> (2S,4S)-4-Hydroxy-2,3,4,5-tetrahydrodipicolinate + NADH + H+ (R04198, EC 1.17.1.8). Catalysed by 4-hydroxy-tetrahydrodipicolinate reductase: dapB (ACO228_21095). Alternatively: 2,3,4,5-Tetrahydrodipicolinate + NADP+ + H2O <=> (2S,4S)-4-Hydroxy-2,3,4,5-tetrahydrodipicolinate + NADPH + H+ (R04199, EC 1.17.1.8). Catalysed by 4-hydroxy-tetrahydrodipicolinate reductase: dapB.
(5) 2,3,4,5-Tetrahydrodipicolinate => N-Succinyl-2-L-amino-6-oxoheptanedioate. Succinyl-CoA + 2,3,4,5-Tetrahydrodipicolinate + H2O <=> CoA + N-Succinyl-2-L-amino-6-oxoheptanedioate (R04365, EC 2.3.1.117). Catalysed by 2,3,4,5-tetrahydropyridine-2,6-dicarboxylate N-succinyltransferase: dapD (ACO228_04215).
(6) N-Succinyl-2-L-amino-6-oxoheptanedioate <=> N-Succinyl-LL-2,6-diaminoheptanedioate. Reaction R04475.
(7) N-Succinyl-LL-2,6-diaminoheptanedioate => LL-2,6-Diaminoheptanedioate. N-Succinyl-LL-2,6-diaminoheptanedioate + H2O <=> Succinate + LL-2,6-Diaminoheptanedioate (R02734, EC 3.5.1.18). Catalysed by succinyl-diaminopimelate desuccinylase: dapE (ACO228_04205).
(8) LL-2,6-Diaminoheptanedioate <=> meso-2,6-Diaminoheptanedioate (R02735, EC 5.1.1.7). Catalysed by diaminopimelate epimerase: dapF (ACO228_16755).
(9) meso-2,6-Diaminoheptanedioate => L-Lysine. Reaction R00451.

[Further reactions]
- meso-2,6-Diaminoheptanedioate => UDP-N-acetylmuramoyl-L-alanyl-gamma-D-glutamyl-meso-2,6-diaminopimelate. ATP + UDP-N-acetylmuramoyl-L-alanyl-D-glutamate + meso-2,6-Diaminoheptanedioate <=> ADP + Orthophosphate + UDP-N-acetylmuramoyl-L-alanyl-gamma-D-glutamyl-meso-2,6-diaminopimelate (R02788, EC 6.3.2.13). Catalysed by UDP-N-acetylmuramoyl-L-alanyl-D-glutamate--2,6-diaminopimelate ligase: ACO228_12420.

[Modules complete in this genome]
- Lysine biosynthesis, succinyl-DAP pathway, aspartate => lysine (M00016)
